AAA028I14Balanced (celawson87/reverseEcology): Purine Utilization|Hydantoin metabolism
Organism: an organism or community that the file does not name
3 reactions and 2 genes.

- H+ [extracellular] + Thiamin [extracellular] <-> H+ [cytoplasm] + Thiamin [cytoplasm]. Thiamine transport in via proton symport, encoded by kb|g.236166.CDS.72.
- H+ [extracellular] + Uracil [extracellular] <-> H+ [cytoplasm] + Uracil [cytoplasm]. Uracil ion-coupled transport (EC 2.A.40.-.-), encoded by kb|g.236166.CDS.80 or kb|g.236166.CDS.72.
- H+ [extracellular] + Allantoin [extracellular] <-> H+ [cytoplasm] + Allantoin [cytoplasm]. allantoin transport in via proton symport, encoded by kb|g.236166.CDS.72.